AGORA2 Staphylococcus aureus M0237: Fatty acid synthesis
Organism: Staphylococcus aureus M0237
124 reactions and 11 genes.

1. 2-methylpropionyl-ACPmalonyl-[acyl-carrier-protein] C-acyltransferase (decarboxylating) (3OAS2M3), EC 2.3.1.41
   2-methylpropionyl-ACP,isobutyryl-ACP + proton + Malonyl-[acyl-carrier protein] → 4-methyl-3-oxo-pentanoyl-ACP + acyl carrier protein + Carbon dioxide  (cytosol)
   Genes: SY5_RS09010 and SY5_RS09005
   MetaNetX MNXR47568

2. 4-methyl-3-oxo-pentanoyl-ACPNADP+ oxidoreductase (3OAR4M5), EC 1.1.1.100
   4-methyl-3-oxo-pentanoyl-ACP + proton + Nicotinamide adenine dinucleotide phosphate - reduced ⇌ 4-methyl-3-hydroxy-pentanoyl-ACP + Nicotinamide adenine dinucleotide phosphate  (cytosol)
   Genes: SY5_RS10545
   MetaNetX MNXR27684

3. 3-methylbutanoyl-ACPmalonyl-[acyl-carrier-protein] C-acyltransferase (decarboxylating) (3OAS3M4), EC 2.3.1.41
   3-methylbutanoyl-ACP,isovaleryl-ACP + proton + Malonyl-[acyl-carrier protein] → 5-methyl-3-oxo-hexanoyl-ACP + acyl carrier protein + Carbon dioxide  (cytosol)
   Genes: SY5_RS09010 and SY5_RS09005
   MetaNetX MNXR47561

4. 5-methyl-3-oxo-hexanoyl-ACPNADP+ oxidoreductase (3OAR5M6), EC 1.1.1.100
   5-methyl-3-oxo-hexanoyl-ACP + proton + Nicotinamide adenine dinucleotide phosphate - reduced ⇌ 5-methyl-3-hydroxy-hexanoyl-ACP + Nicotinamide adenine dinucleotide phosphate  (cytosol)
   Genes: SY5_RS10545
   MetaNetX MNXR27659

5. 5-methyl-3-hydroxy-hexanoyl-ACP hydro-lyase (3HAD5M6), EC 4.2.1.59
   5-methyl-3-hydroxy-hexanoyl-ACP → 5-methyl-trans-hex-2-enoyl-ACP + Water  (cytosol)
   MetaNetX MNXR27660

6. 5-methyl-trans-hex-2-enoyl-ACPNAD+ oxidoreductase (A-specific) (EAR5M6x), EC 1.3.1.9
   5-methyl-trans-hex-2-enoyl-ACP + proton + Nicotinamide adenine dinucleotide - reduced → 5-methyl-hexanoyl-ACP + Nicotinamide adenine dinucleotide  (cytosol)
   Genes: SY5_RS09140
   MetaNetX MNXR27713

7. 5-methyl-hexanoyl-ACPmalonyl-[acyl-carrier-protein] C-acyltransferase (decarboxylating) (3OAS5M6), EC 2.3.1.41
   5-methyl-hexanoyl-ACP + proton + Malonyl-[acyl-carrier protein] → 7-methyl-3-oxo-octanoyl-ACP + acyl carrier protein + Carbon dioxide  (cytosol)
   Genes: SY5_RS09010 and SY5_RS09005
   MetaNetX MNXR47562

8. 7-methyl-3-oxo-octanoyl-ACPNADP+ oxidoreductase (3OAR7M8), EC 1.1.1.100
   7-methyl-3-oxo-octanoyl-ACP + proton + Nicotinamide adenine dinucleotide phosphate - reduced ⇌ 7-methyl-3-hydroxy-octanoyl-ACP + Nicotinamide adenine dinucleotide phosphate  (cytosol)
   Genes: SY5_RS10545
   MetaNetX MNXR27663

9. 7-methyl-3-hydroxy-octanoyl-ACP hydro-lyase (3HAD7M8), EC 4.2.1.59
   7-methyl-3-hydroxy-octanoyl-ACP → 7-methyl-trans-oct-2-enoyl-ACP + Water  (cytosol)
   MetaNetX MNXR27664

10. 7-methyl-trans-oct-2-enoyl-ACPNAD+ oxidoreductase (A-specific) (EAR7M8x), EC 1.3.1.9
   7-methyl-trans-oct-2-enoyl-ACP + proton + Nicotinamide adenine dinucleotide - reduced → 7-methyl-octanoyl-ACP + Nicotinamide adenine dinucleotide  (cytosol)
   Genes: SY5_RS09140
   MetaNetX MNXR27714

11. 7-methyl-octanoyl-ACPmalonyl-[acyl-carrier-protein] C-acyltransferase (decarboxylating) (3OAS7M8), EC 2.3.1.41
   7-methyl-octanoyl-ACP + proton + Malonyl-[acyl-carrier protein] → 9-methyl-3-oxo-decanoyl-ACP + acyl carrier protein + Carbon dioxide  (cytosol)
   Genes: SY5_RS09005 and SY5_RS09010
   MetaNetX MNXR47563

12. 9-methyl-3-oxo-decanoyl-ACPNADP+ oxidoreductase (3OAR9M10), EC 1.1.1.100
   9-methyl-3-oxo-decanoyl-ACP + proton + Nicotinamide adenine dinucleotide phosphate - reduced ⇌ 9-methyl-3-hydroxy-decanoyl-ACP + Nicotinamide adenine dinucleotide phosphate  (cytosol)
   Genes: SY5_RS10545
   MetaNetX MNXR27667

13. 9-methyl-3-hydroxy-decanoyl-ACP hydro-lyase (3HAD9M10), EC 4.2.1.59
   9-methyl-3-hydroxy-decanoyl-ACP → 9-methyl-trans-dec-2-enoyl-ACP + Water  (cytosol)
   MetaNetX MNXR27668

14. 9-methyl-trans-dec-2-enoyl-ACPNAD+ oxidoreductase (A-specific) (EAR9M10x), EC 1.3.1.9
   9-methyl-trans-dec-2-enoyl-ACP + proton + Nicotinamide adenine dinucleotide - reduced → 9-methyl-decanoyl-ACP + Nicotinamide adenine dinucleotide  (cytosol)
   Genes: SY5_RS09140
   MetaNetX MNXR27715

15. 9-methyl-decanoyl-ACPmalonyl-[acyl-carrier-protein] C-acyltransferase (decarboxylating) (3OAS9M10), EC 2.3.1.41
   9-methyl-decanoyl-ACP + proton + Malonyl-[acyl-carrier protein] → 11-methyl-3-oxo-dodecanoyl-ACP + acyl carrier protein + Carbon dioxide  (cytosol)
   Genes: SY5_RS09010 and SY5_RS09005
   MetaNetX MNXR47564

16. 11-methyl-3-oxo-dodecanoyl-ACPNADP+ oxidoreductase (3OAR11M12), EC 1.1.1.100
   11-methyl-3-oxo-dodecanoyl-ACP + proton + Nicotinamide adenine dinucleotide phosphate - reduced ⇌ 11-methyl-3-hydroxy-dodecanoyl-ACP + Nicotinamide adenine dinucleotide phosphate  (cytosol)
   Genes: SY5_RS10545
   MetaNetX MNXR27671

17. 11-methyl-3-hydroxy-dodecanoyl-ACP hydro-lyase (3HAD11M12), EC 4.2.1.59
   11-methyl-3-hydroxy-dodecanoyl-ACP → 11-methyl-trans-dodec-2-enoyl-ACP + Water  (cytosol)
   MetaNetX MNXR27672

18. 11-methyl-trans-dodec-2-enoyl-ACPNAD+ oxidoreductase (A-specific) (EAR11M12x), EC 1.3.1.9
   11-methyl-trans-dodec-2-enoyl-ACP + proton + Nicotinamide adenine dinucleotide - reduced → 11-methyl-dodecanoyl-ACP + Nicotinamide adenine dinucleotide  (cytosol)
   Genes: SY5_RS09140
   MetaNetX MNXR27716

19. 11-methyl-dodecanoyl-ACPmalonyl-[acyl-carrier-protein] C-acyltransferase (decarboxylating) (3OAS11M12), EC 2.3.1.41
   11-methyl-dodecanoyl-ACP + proton + Malonyl-[acyl-carrier protein] → 13-methyl-3-oxo-tetra-decanoyl-ACP + acyl carrier protein + Carbon dioxide  (cytosol)
   Genes: SY5_RS09010 and SY5_RS09005
   MetaNetX MNXR47565

20. 13-methyl-3-oxo-tetra-decanoyl-ACPNADP+ oxidoreductase (3OAR13M14), EC 1.1.1.100
   13-methyl-3-oxo-tetra-decanoyl-ACP + proton + Nicotinamide adenine dinucleotide phosphate - reduced ⇌ 13-methyl-3-hydroxy-tetra-decanoyl-ACP + Nicotinamide adenine dinucleotide phosphate  (cytosol)
   Genes: SY5_RS10545
   MetaNetX MNXR27675

21. 13-methyl-3-hydroxy-tetra-decanoyl-ACP hydro-lyase (3HAD13M14), EC 4.2.1.59
   13-methyl-3-hydroxy-tetra-decanoyl-ACP → 13-methyl-trans-tetra-dec-2-enoyl-ACP + Water  (cytosol)
   MetaNetX MNXR27676

22. 13-methyl-trans-tetra-dec-2-enoyl-ACPNAD+ oxidoreductase (A-specific) (EAR13M14x), EC 1.3.1.9
   13-methyl-trans-tetra-dec-2-enoyl-ACP + proton + Nicotinamide adenine dinucleotide - reduced → 13-methyl-tetra-decanoyl-ACP + Nicotinamide adenine dinucleotide  (cytosol)
   Genes: SY5_RS09140
   MetaNetX MNXR27717

23. 13-methyl-tetra-decanoyl-ACPmalonyl-[acyl-carrier-protein] C-acyltransferase (decarboxylating) (3OAS13M14), EC 2.3.1.41
   13-methyl-tetra-decanoyl-ACP + proton + Malonyl-[acyl-carrier protein] → 15-methyl-3-oxo-hexa-decanoyl-ACP + acyl carrier protein + Carbon dioxide  (cytosol)
   Genes: SY5_RS09005 and SY5_RS09010
   MetaNetX MNXR47566

24. 15-methyl-3-oxo-hexa-decanoyl-ACPNADP+ oxidoreductase (3OAR15M16), EC 1.1.1.100
   15-methyl-3-oxo-hexa-decanoyl-ACP + proton + Nicotinamide adenine dinucleotide phosphate - reduced ⇌ 15-methyl-3-hydroxy-hexa-decanoyl-ACP + Nicotinamide adenine dinucleotide phosphate  (cytosol)
   Genes: SY5_RS10545
   MetaNetX MNXR27679

25. 15-methyl-3-hydroxy-hexa-decanoyl-ACP hydro-lyase (3HAD15M16), EC 4.2.1.59
   15-methyl-3-hydroxy-hexa-decanoyl-ACP → 15-methyl-trans-hexa-dec-2-enoyl-ACP + Water  (cytosol)
   MetaNetX MNXR27680

26. 15-methyl-trans-hexa-dec-2-enoyl-ACPNAD+ oxidoreductase (A-specific) (EAR15M16x), EC 1.3.1.9
   15-methyl-trans-hexa-dec-2-enoyl-ACP + proton + Nicotinamide adenine dinucleotide - reduced → 15-methyl-hexa-decanoyl-ACP + Nicotinamide adenine dinucleotide  (cytosol)
   Genes: SY5_RS09140
   MetaNetX MNXR27718

27. 4-methyl-3-oxo-hexanoyl-ACPmalonyl-[acyl-carrier-protein] C-acyltransferase (decarboxylating) (3OAS4M3O6), EC 2.3.1.41
   2-methylbutanoyl-ACP,2-methylbutyryl-ACP + proton + Malonyl-[acyl-carrier protein] → 4-methyl-3-oxo-hexanoyl-ACP + acyl carrier protein + Carbon dioxide  (cytosol)
   Genes: SY5_RS09010 and SY5_RS09005
   MetaNetX MNXR47554

28. 4-methyl-3-oxo-hexanoyl-ACPNADP+ oxidoreductase (3OAR4M6), EC 1.1.1.100
   4-methyl-3-oxo-hexanoyl-ACP + proton + Nicotinamide adenine dinucleotide phosphate - reduced ⇌ 4-methyl-3-hydroxy-hexanoyl-ACP + Nicotinamide adenine dinucleotide phosphate  (cytosol)
   Genes: SY5_RS10545
   MetaNetX MNXR27634

29. 4-methyl-3-hydroxy-hexanoyl-ACP hydro-lyase (3HAD4M6), EC 4.2.1.59
   4-methyl-3-hydroxy-hexanoyl-ACP → 4-methyl-trans-hex-2-enoyl-ACP + Water  (cytosol)
   MetaNetX MNXR27635

30. 4-methyl-trans-hex-2-enoyl-ACPNAD+ oxidoreductase (A-specific) (EAR4M6x), EC 1.3.1.9
   4-methyl-trans-hex-2-enoyl-ACP + proton + Nicotinamide adenine dinucleotide - reduced → 4-methyl-hexanoyl-ACP + Nicotinamide adenine dinucleotide  (cytosol)
   Genes: SY5_RS09140
   MetaNetX MNXR27707

31. 4-methyl-hexanoyl-ACPmalonyl-[acyl-carrier-protein] C-acyltransferase (decarboxylating) (3OAS4M6), EC 2.3.1.41
   4-methyl-hexanoyl-ACP + proton + Malonyl-[acyl-carrier protein] → 6-methyl-3-oxo-octanoyl-ACP + acyl carrier protein + Carbon dioxide  (cytosol)
   Genes: SY5_RS09005 and SY5_RS09010
   MetaNetX MNXR47555

32. 6-methyl-3-oxo-octanoyl-ACPNADP+ oxidoreductase (3OAR6M8), EC 1.1.1.100
   6-methyl-3-oxo-octanoyl-ACP + proton + Nicotinamide adenine dinucleotide phosphate - reduced ⇌ 6-methyl-3-hydroxy-octanoyl-ACP + Nicotinamide adenine dinucleotide phosphate  (cytosol)
   Genes: SY5_RS10545
   MetaNetX MNXR27638

33. 6-methyl-3-hydroxy-octanoyl-ACP hydro-lyase (3HAD6M8), EC 4.2.1.59
   6-methyl-3-hydroxy-octanoyl-ACP → 6-methyl-trans-oct-2-enoyl-ACP + Water  (cytosol)
   MetaNetX MNXR27639

34. 6-methyl-trans-oct-2-enoyl-ACPNAD+ oxidoreductase (A-specific) (EAR6M8x), EC 1.3.1.9
   6-methyl-trans-oct-2-enoyl-ACP + proton + Nicotinamide adenine dinucleotide - reduced → 6-methyl-octanoyl-ACP + Nicotinamide adenine dinucleotide  (cytosol)
   Genes: SY5_RS09140
   MetaNetX MNXR27708

35. 6-methyl-octanoyl-ACPmalonyl-[acyl-carrier-protein] C-acyltransferase (decarboxylating) (3OAS6M8), EC 2.3.1.41
   6-methyl-octanoyl-ACP + proton + Malonyl-[acyl-carrier protein] → 8-methyl-3-oxo-decanoyl-ACP + acyl carrier protein + Carbon dioxide  (cytosol)
   Genes: SY5_RS09005 and SY5_RS09010
   MetaNetX MNXR47556

36. 8-methyl-3-oxo-decanoyl-ACPNADP+ oxidoreductase (3OAR8M10), EC 1.1.1.100
   8-methyl-3-oxo-decanoyl-ACP + proton + Nicotinamide adenine dinucleotide phosphate - reduced ⇌ 8-methyl-3-hydroxy-decanoyl-ACP + Nicotinamide adenine dinucleotide phosphate  (cytosol)
   Genes: SY5_RS10545
   MetaNetX MNXR27642

37. 8-methyl-3-hydroxy-decanoyl-ACP hydro-lyase (3HAD8M10), EC 4.2.1.59
   8-methyl-3-hydroxy-decanoyl-ACP → 8-methyl-trans-dec-2-enoyl-ACP + Water  (cytosol)
   MetaNetX MNXR27643

38. 8-methyl-trans-dec-2-enoyl-ACPNAD+ oxidoreductase (A-specific) (EAR8M10x), EC 1.3.1.9
   8-methyl-trans-dec-2-enoyl-ACP + proton + Nicotinamide adenine dinucleotide - reduced → 8-methyl-decanoyl-ACP + Nicotinamide adenine dinucleotide  (cytosol)
   Genes: SY5_RS09140
   MetaNetX MNXR27709

39. 8-methyl-decanoyl-ACPmalonyl-[acyl-carrier-protein] C-acyltransferase (decarboxylating) (3OAS8M10), EC 2.3.1.41
   8-methyl-decanoyl-ACP + proton + Malonyl-[acyl-carrier protein] → 10-methyl-3-oxo-dodecanoyl-ACP + acyl carrier protein + Carbon dioxide  (cytosol)
   Genes: SY5_RS09010 and SY5_RS09005
   MetaNetX MNXR47557

40. 10-methyl-3-oxo-dodecanoyl-ACPNADP+ oxidoreductase (3OAR10M12), EC 1.1.1.100
   10-methyl-3-oxo-dodecanoyl-ACP + proton + Nicotinamide adenine dinucleotide phosphate - reduced ⇌ 10-methyl-3-hydroxy-dodecanoyl-ACP + Nicotinamide adenine dinucleotide phosphate  (cytosol)
   Genes: SY5_RS10545
   MetaNetX MNXR27646

41. 10-methyl-3-hydroxy-dodecanoyl-ACP hydro-lyase (3HAD10M12), EC 4.2.1.59
   10-methyl-3-hydroxy-dodecanoyl-ACP → 10-methyl-trans-dodec-2-enoyl-ACP + Water  (cytosol)
   MetaNetX MNXR27647

42. 10-methyl-trans-dodec-2-enoyl-ACPNAD+ oxidoreductase (A-specific) (EAR10M12x), EC 1.3.1.9
   10-methyl-trans-dodec-2-enoyl-ACP + proton + Nicotinamide adenine dinucleotide - reduced → 10-methyl-dodecanoyl-ACP + Nicotinamide adenine dinucleotide  (cytosol)
   Genes: SY5_RS09140
   MetaNetX MNXR27710

43. 10-methyl-dodecanoyl-ACPmalonyl-[acyl-carrier-protein] C-acyltransferase (decarboxylating) (3OAS10M12), EC 2.3.1.41
   10-methyl-dodecanoyl-ACP + proton + Malonyl-[acyl-carrier protein] → 12-methyl-3-oxo-tetra-decanoyl-ACP + acyl carrier protein + Carbon dioxide  (cytosol)
   Genes: SY5_RS09010 and SY5_RS09005
   MetaNetX MNXR47558

44. 12-methyl-3-oxo-tetra-decanoyl-ACPNADP+ oxidoreductase (3OAR12M14), EC 1.1.1.100
   12-methyl-3-oxo-tetra-decanoyl-ACP + proton + Nicotinamide adenine dinucleotide phosphate - reduced ⇌ 12-methyl-3-hydroxy-tetra-decanoyl-ACP + Nicotinamide adenine dinucleotide phosphate  (cytosol)
   Genes: SY5_RS10545
   MetaNetX MNXR27650

45. 12-methyl-3-hydroxy-tetra-decanoyl-ACP hydro-lyase (3HAD12M14), EC 4.2.1.59
   12-methyl-3-hydroxy-tetra-decanoyl-ACP → 12-methyl-trans-tetra-dec-2-enoyl-ACP + Water  (cytosol)
   MetaNetX MNXR27651

46. 12-methyl-trans-tetra-dec-2-enoyl-ACPNAD+ oxidoreductase (A-specific) (EAR12M14x), EC 1.3.1.9
   12-methyl-trans-tetra-dec-2-enoyl-ACP + proton + Nicotinamide adenine dinucleotide - reduced → 12-methyl-tetra-decanoyl-ACP + Nicotinamide adenine dinucleotide  (cytosol)
   Genes: SY5_RS09140
   MetaNetX MNXR27711

47. 12-methyl-tetra-decanoyl-ACPmalonyl-[acyl-carrier-protein] C-acyltransferase (decarboxylating) (3OAS12M14), EC 2.3.1.41
   12-methyl-tetra-decanoyl-ACP + proton + Malonyl-[acyl-carrier protein] → 14-methyl-3-oxo-hexa-decanoyl-ACP + acyl carrier protein + Carbon dioxide  (cytosol)
   Genes: SY5_RS09010 and SY5_RS09005
   MetaNetX MNXR47559

48. 14-methyl-3-oxo-hexa-decanoyl-ACPNADP+ oxidoreductase (3OAR14M16), EC 1.1.1.100
   14-methyl-3-oxo-hexa-decanoyl-ACP + proton + Nicotinamide adenine dinucleotide phosphate - reduced ⇌ 14-methyl-3-hydroxy-hexa-decanoyl-ACP + Nicotinamide adenine dinucleotide phosphate  (cytosol)
   Genes: SY5_RS10545
   MetaNetX MNXR27654

49. 14-methyl-3-hydroxy-hexa-decanoyl-ACP hydro-lyase (3HAD14M16), EC 4.2.1.59
   14-methyl-3-hydroxy-hexa-decanoyl-ACP → 14-methyl-trans-hexa-dec-2-enoyl-ACP + Water  (cytosol)
   MetaNetX MNXR27655

50. 14-methyl-trans-hexa-dec-2-enoyl-ACPNAD+ oxidoreductase (A-specific) (EAR14M16x), EC 1.3.1.9
   14-methyl-trans-hexa-dec-2-enoyl-ACP + proton + Nicotinamide adenine dinucleotide - reduced → 14-methyl-hexa-decanoyl-ACP + Nicotinamide adenine dinucleotide  (cytosol)
   Genes: SY5_RS09140
   MetaNetX MNXR27712

51. acyl-CoA dehydrogenase (octanoyl-CoA), reversed (ACOAD3rev), EC 1.3.8.7, 1.3.8.8
   proton + Nicotinamide adenine dinucleotide - reduced + trans-Oct-2-enoyl-CoA → Nicotinamide adenine dinucleotide + Octanoyl-CoA (n-C8:0CoA)  (cytosol)
   Genes: SY5_RS15570 or SY5_RS04790
   MetaNetX MNXR415

52. acyl-CoA dehydrogenase (decanoyl-CoA), reversed (ACOAD4rev), EC 1.3.8.7, 1.3.8.8
   trans-Dec-2-enoyl-CoA + proton + Nicotinamide adenine dinucleotide - reduced → Decanoyl-CoA (n-C10:0CoA) + Nicotinamide adenine dinucleotide  (cytosol)
   Genes: SY5_RS15570 or SY5_RS04790
   MetaNetX MNXR417

53. acyl-CoA dehydrogenase (dodecanoyl-CoA), reversed (ACOAD5rev), EC 1.3.8.7, 1.3.8.8
   trans-Dodec-2-enoyl-CoA + proton + Nicotinamide adenine dinucleotide - reduced → Dodecanoyl-CoA (n-C12:0CoA) + Nicotinamide adenine dinucleotide  (cytosol)
   Genes: SY5_RS04790 or SY5_RS15570
   MetaNetX MNXR419

54. acyl-CoA dehydrogenase (tetradecanoyl-CoA), reversed (ACOAD6rev), EC 1.3.8.7, 1.3.8.8
   proton + Nicotinamide adenine dinucleotide - reduced + trans-Tetradec-2-enoyl-CoA → Nicotinamide adenine dinucleotide + Tetradecanoyl-CoA (n-C14:0CoA)  (cytosol)
   Genes: SY5_RS15570 or SY5_RS04790
   MetaNetX MNXR421

55. acyl-CoA dehydrogenase (hexadecanoyl-CoA), irreversible (ACOAD7i), EC 1.3.8.7, 1.3.8.8
   proton + trans-Hexadec-2-enoyl-CoA + Nicotinamide adenine dinucleotide - reduced → Nicotinamide adenine dinucleotide + Palmitoyl-CoA (n-C16:0CoA)  (cytosol)
   Genes: SY5_RS04790 or SY5_RS15570
   MetaNetX MNXR423

56. 10-methyl-trans-undec-2-enoyl-ACPNAD+ oxidoreductase (A-specific) (EAR10M11x), EC 1.3.1.9
   10-methyl-trans-undec-2-enoyl-ACP + proton + Nicotinamide adenine dinucleotide - reduced → 10-methyl-undecanoyl-ACP + Nicotinamide adenine dinucleotide  (cytosol)
   Genes: SY5_RS09140
   MetaNetX MNXR27722

57. 10-methyl-undecanoyl-ACPmalonyl-[acyl-carrier-protein] C-acyltransferase (decarboxylating) (3OAS10M11), EC 2.3.1.41
   10-methyl-undecanoyl-ACP + proton + Malonyl-[acyl-carrier protein] → 12-methyl-3-oxo-tridecanoyl-ACP + acyl carrier protein + Carbon dioxide  (cytosol)
   Genes: SY5_RS09010 and SY5_RS09005
   MetaNetX MNXR47572

58. 12-methyl-3-oxo-tridecanoyl-ACPNADP+ oxidoreductase (3OAR12M13), EC 1.1.1.100
   12-methyl-3-oxo-tridecanoyl-ACP + proton + Nicotinamide adenine dinucleotide phosphate - reduced ⇌ 12-methyl-3-hydroxy-tridecanoyl-ACP + Nicotinamide adenine dinucleotide phosphate  (cytosol)
   Genes: SY5_RS10545
   MetaNetX MNXR27700

59. 12-methyl-trans-tridec-2-enoyl-ACPNAD+ oxidoreductase (A-specific) (EAR12M13x), EC 1.3.1.9
   12-methyl-trans-tridec-2-enoyl-ACP + proton + Nicotinamide adenine dinucleotide - reduced → 12-methyl-tridecanoyl-ACP + Nicotinamide adenine dinucleotide  (cytosol)
   Genes: SY5_RS09140
   MetaNetX MNXR27723

60. 12-methyl-tridecanoyl-ACPmalonyl-[acyl-carrier-protein] C-acyltransferase (decarboxylating) (3OAS12M13), EC 2.3.1.41
   12-methyl-tridecanoyl-ACP + proton + Malonyl-[acyl-carrier protein] → 14-methyl-3-oxo-pentadecanoyl-ACP + acyl carrier protein + Carbon dioxide  (cytosol)
   Genes: SY5_RS09005 and SY5_RS09010
   MetaNetX MNXR47573

61. 14-methyl-3-oxo-pentadecanoyl-ACPNADP+ oxidoreductase (3OAR14M15), EC 1.1.1.100
   14-methyl-3-oxo-pentadecanoyl-ACP + proton + Nicotinamide adenine dinucleotide phosphate - reduced ⇌ 14-methyl-3-hydroxy-pentadecanoyl-ACP + Nicotinamide adenine dinucleotide phosphate  (cytosol)
   Genes: SY5_RS10545
   MetaNetX MNXR27704

62. 14-methyl-trans-pentadec-2-enoyl-ACPNAD+ oxidoreductase (A-specific) (EAR14M15x), EC 1.3.1.9
   14-methyl-trans-pentadec-2-enoyl-ACP + proton + Nicotinamide adenine dinucleotide - reduced → 14-methyl-pentadecanoyl-ACP + Nicotinamide adenine dinucleotide  (cytosol)
   Genes: SY5_RS09140
   MetaNetX MNXR27724

63. 4-methyl-trans-pent-2-enoyl-ACPNAD+ oxidoreductase (A-specific) (EAR4M5x), EC 1.3.1.9
   4-methyl-trans-pent-2-enoyl-ACP + proton + Nicotinamide adenine dinucleotide - reduced → 4-methyl-pentanoyl-ACP + Nicotinamide adenine dinucleotide  (cytosol)
   Genes: SY5_RS09140
   MetaNetX MNXR27719

64. 4-methyl-pentanoyl-ACPmalonyl-[acyl-carrier-protein] C-acyltransferase (decarboxylating) (3OAS4M5), EC 2.3.1.41
   4-methyl-pentanoyl-ACP + proton + Malonyl-[acyl-carrier protein] → 6-methyl-3-oxo-heptanoyl-ACP + acyl carrier protein + Carbon dioxide  (cytosol)
   Genes: SY5_RS09005 and SY5_RS09010
   MetaNetX MNXR47569

65. 6-methyl-3-oxo-heptanoyl-ACPNADP+ oxidoreductase (3OAR6M7), EC 1.1.1.100
   6-methyl-3-oxo-heptanoyl-ACP + proton + Nicotinamide adenine dinucleotide phosphate - reduced ⇌ 6-methyl-3-hydroxy-heptanoyl-ACP + Nicotinamide adenine dinucleotide phosphate  (cytosol)
   Genes: SY5_RS10545
   MetaNetX MNXR27688

66. 6-methyl-trans-hept-2-enoyl-ACPNAD+ oxidoreductase (A-specific) (EAR6M7x), EC 1.3.1.9
   6-methyl-trans-hept-2-enoyl-ACP + proton + Nicotinamide adenine dinucleotide - reduced → 6-methyl-heptanoyl-ACP + Nicotinamide adenine dinucleotide  (cytosol)
   Genes: SY5_RS09140
   MetaNetX MNXR27720

67. 6-methyl-heptanoyl-ACPmalonyl-[acyl-carrier-protein] C-acyltransferase (decarboxylating) (3OAS6M7), EC 2.3.1.41
   6-methyl-heptanoyl-ACP + proton + Malonyl-[acyl-carrier protein] → 8-methyl-3-oxo-nonanoyl-ACP + acyl carrier protein + Carbon dioxide  (cytosol)
   Genes: SY5_RS09010 and SY5_RS09005
   MetaNetX MNXR47570

68. 8-methyl-3-oxo-nonanoyl-ACPNADP+ oxidoreductase (3OAR8M9), EC 1.1.1.100
   8-methyl-3-oxo-nonanoyl-ACP + proton + Nicotinamide adenine dinucleotide phosphate - reduced ⇌ 8-methyl-3-hydroxy-nonanoyl-ACP + Nicotinamide adenine dinucleotide phosphate  (cytosol)
   Genes: SY5_RS10545
   MetaNetX MNXR27692

69. 8-methyl-trans-non-2-enoyl-ACPNAD+ oxidoreductase (A-specific) (EAR8M9x), EC 1.3.1.9
   8-methyl-trans-non-2-enoyl-ACP + proton + Nicotinamide adenine dinucleotide - reduced → 8-methyl-nonanoyl-ACP + Nicotinamide adenine dinucleotide  (cytosol)
   Genes: SY5_RS09140
   MetaNetX MNXR27721

70. 8-methyl-nonanoyl-ACPmalonyl-[acyl-carrier-protein] C-acyltransferase (decarboxylating) (3OAS8M9), EC 2.3.1.41
   8-methyl-nonanoyl-ACP + proton + Malonyl-[acyl-carrier protein] → 10-methyl-3-oxo-undecanoyl-ACP + acyl carrier protein + Carbon dioxide  (cytosol)
   Genes: SY5_RS09010 and SY5_RS09005
   MetaNetX MNXR47571

71. 10-methyl-3-oxo-undecanoyl-ACPNADP+ oxidoreductase (3OAR10M11), EC 1.1.1.100
   10-methyl-3-oxo-undecanoyl-ACP + proton + Nicotinamide adenine dinucleotide phosphate - reduced ⇌ 10-methyl-3-hydroxy-undecanoyl-ACP + Nicotinamide adenine dinucleotide phosphate  (cytosol)
   Genes: SY5_RS10545
   MetaNetX MNXR27696

72. 2-Methylprop-2-enoyl-CoA (2-Methylbut-2-enoyl-CoA) (ECOAH9), EC 4.2.1.17
   2-methylcrotonoyl-CoA(4-) + Water ⇌ (2S,3S)-3-hydroxy-2-methylbutanoyl-CoA(4-)  (cytosol)
   Genes: SY5_RS05070
   MetaNetX MNXR1873

73. 3-hydroxyacyl-CoA dehydrogenase (2-Methylacetoacetyl-CoA) (HACD9), EC 1.1.1.35
   (2S,3S)-3-hydroxy-2-methylbutanoyl-CoA(4-) + Nicotinamide adenine dinucleotide ⇌ 2-methylacetoacetyl-CoA(4-) + proton + Nicotinamide adenine dinucleotide - reduced  (cytosol)
   Genes: SY5_RS05070 and (SY5_RS05070 or SY5_RS15875)
   MetaNetX MNXR2909

74. Fatty-Acid- Coenzyme A Ligase (Tetradecanoate) (FACOAL140i), EC 6.2.1.3
   ATP + Coenzyme A + tetradecanoate (n-C14:0) → AMP + Diphosphate + Tetradecanoyl-CoA (n-C14:0CoA)  (cytosol)
   Genes: SY5_RS05080 or SY5_RS06990 or SY5_RS04810

75. C160 Fatty Acid Activation (FACOAL160i), EC 6.2.1.3
   ATP + Coenzyme A + Hexadecanoate (n-C16:0) → AMP + Palmitoyl-CoA (n-C16:0CoA) + Diphosphate  (cytosol)
   Genes: SY5_RS05080 or SY5_RS04810 or SY5_RS06990

76. Fatty-Acid- Coenzyme A Ligase (Hexadecenoate) (FACOAL161)
   ATP + Coenzyme A + Hexadecenoate (n-C16:1) ⇌ AMP + Hexadecenoyl-CoA (n-C16:1CoA) + Diphosphate  (cytosol)
   Genes: SY5_RS06990 or SY5_RS04810 or SY5_RS05080
   MetaNetX MNXR99156

77. C180 Fatty Acid Activation (FACOAL180i), EC 6.2.1.3
   ATP + Coenzyme A + octadecanoate (n-C18:0) → AMP + Diphosphate + Stearoyl-CoA (n-C18:0CoA)  (cytosol)
   Genes: SY5_RS05080 or SY5_RS06990 or SY5_RS04810

78. C181 Fatty Acid Activation (FACOAL181i), EC 6.2.1.3
   ATP + Coenzyme A + octadecenoate (n-C18:1) → AMP + Octadecenoyl-CoA (n-C18:1CoA) + Diphosphate  (cytosol)
   Genes: SY5_RS06990 or SY5_RS04810 or SY5_RS05080

79. fatty-acid--CoA ligase (ANTEISO15) (FACOALAI15), EC 6.2.1.3
   ATP + Coenzyme A + Fatty acid (Anteiso-C15:0) ⇌ fa4coa,Anteiso-C15:0 CoA Anteisopentadecanoyl-CoA + AMP + Diphosphate  (cytosol)
   Genes: SY5_RS05080 or SY5_RS04810 or SY5_RS06990
   MetaNetX MNXR27602

80. fatty-acid--CoA ligase (ANTEISO17) (FACOALAI17), EC 6.2.1.3
   ATP + Coenzyme A + Fatty acid (Anteiso-C17:0) ⇌ fa12coa,Anteiso-C17:0 CoA Anteisoheptadecanoyl-CoA + AMP + Diphosphate  (cytosol)
   Genes: SY5_RS06990 or SY5_RS04810 or SY5_RS05080
   MetaNetX MNXR27605

81. fatty-acid--CoA ligase (ISO14) (FACOALI14), EC 6.2.1.3
   ATP + Coenzyme A + Fatty acid (Iso-C14:0) ⇌ AMP + fa1coa,Iso-C14:0 CoA Isotetradecanoyl-CoA + Diphosphate  (cytosol)
   Genes: SY5_RS05080 or SY5_RS04810 or SY5_RS06990
   MetaNetX MNXR27601

82. fatty-acid--CoA ligase (ISO15) (FACOALI15), EC 6.2.1.3
   ATP + Coenzyme A + Fatty acid (Iso-C15:0) ⇌ AMP + fa3coa,Iso-C15:0 CoA Isopentadecanoyl-CoA + Diphosphate  (cytosol)
   Genes: SY5_RS05080 or SY5_RS04810 or SY5_RS06990
   MetaNetX MNXR27603

83. fatty-acid--CoA ligase (ISO16) (FACOALI16), EC 6.2.1.3
   ATP + Coenzyme A + Fatty acid (iso-C16:0) ⇌ AMP + fa6coa,Iso-C16:0 CoA Isohexadecanoyl-CoA + Diphosphate  (cytosol)
   Genes: SY5_RS05080 or SY5_RS06990 or SY5_RS04810
   MetaNetX MNXR27604

84. fatty-acid--CoA ligase (ISO17) (FACOALI17), EC 6.2.1.3
   ATP + Coenzyme A + Fatty acid (Iso-C17:0) ⇌ AMP + fa11coa, Iso-C17:0 CoA Isoheptadecanoyl-CoA + Diphosphate  (cytosol)
   Genes: SY5_RS05080 or SY5_RS06990 or SY5_RS04810
   MetaNetX MNXR27606

85. 3-hydroxyacyl-CoA dehydrogenase (acetoacetyl-CoA) (HACD1), EC 1.1.1.35
   Acetoacetyl-CoA + proton + Nicotinamide adenine dinucleotide - reduced ⇌ (S)-3-hydroxybutanoyl-CoA(4-) + Nicotinamide adenine dinucleotide  (cytosol)
   Genes: SY5_RS05070 and (SY5_RS05070 or SY5_RS15875)
   MetaNetX MNXR2899

86. 3-hydroxyacyl-CoA dehydrogenase (3-oxohexanoyl-CoA) (HACD2), EC 1.1.1.35
   3-Oxohexanoyl-CoA + proton + Nicotinamide adenine dinucleotide - reduced ⇌ (S)-3-Hydroxyhexanoyl-CoA + Nicotinamide adenine dinucleotide  (cytosol)
   Genes: (SY5_RS15875 or SY5_RS05070) and SY5_RS05070
   MetaNetX MNXR2901

87. 3-hydroxyacyl-CoA dehydrogenase (3-oxooctanoyl-CoA) (HACD3), EC 1.1.1.35
   3-Oxooctanoyl-CoA + proton + Nicotinamide adenine dinucleotide - reduced ⇌ (S)-3-Hydroxyoctanoyl-CoA + Nicotinamide adenine dinucleotide  (cytosol)
   Genes: SY5_RS05070 and (SY5_RS15875 or SY5_RS05070)
   MetaNetX MNXR2902

88. 3-hydroxyacyl-CoA dehydrogenase (3-oxodecanoyl-CoA) (HACD4), EC 1.1.1.35
   3-Oxodecanoyl-CoA + proton + Nicotinamide adenine dinucleotide - reduced ⇌ (S)-3-Hydroxydecanoyl-CoA + Nicotinamide adenine dinucleotide  (cytosol)
   Genes: (SY5_RS05070 or SY5_RS15875) and SY5_RS05070
   MetaNetX MNXR2903

89. 3-hydroxyacyl-CoA dehydrogenase (3-oxododecanoyl-CoA) (HACD5), EC 1.1.1.35
   3-Oxododecanoyl-CoA + proton + Nicotinamide adenine dinucleotide - reduced ⇌ (S)-3-Hydroxydodecanoyl-CoA + Nicotinamide adenine dinucleotide  (cytosol)
   Genes: (SY5_RS05070 or SY5_RS15875) and SY5_RS05070
   MetaNetX MNXR2904

90. 3-hydroxyacyl-CoA dehydrogenase (3-oxotetradecanoyl-CoA) (HACD6), EC 1.1.1.35
   3-Oxotetradecanoyl-CoA + proton + Nicotinamide adenine dinucleotide - reduced ⇌ (S)-3-Hydroxytetradecanoyl-CoA + Nicotinamide adenine dinucleotide  (cytosol)
   Genes: SY5_RS05070 and (SY5_RS15875 or SY5_RS05070)
   MetaNetX MNXR2905

91. 3-hydroxyacyl-CoA dehydrogenase (3-oxohexadecanoyl-CoA) (HACD7), EC 1.1.1.35
   3-oxopalmitoyl-CoA(4-) + proton + Nicotinamide adenine dinucleotide - reduced ⇌ (S)-3-Hydroxyhexadecanoyl-CoA + Nicotinamide adenine dinucleotide  (cytosol)
   Genes: (SY5_RS15875 or SY5_RS05070) and SY5_RS05070
   MetaNetX MNXR2906

92. 3-hydroxyadipyl-CoA dehydrogenase (NADH) (HADPCOADH3), EC 1.1.1.35
   (3S)-3-Hydroxyadipyl-CoA + Nicotinamide adenine dinucleotide → proton + Nicotinamide adenine dinucleotide - reduced + 3-Oxoadipyl-CoA  (cytosol)
   Genes: SY5_RS05070 and (SY5_RS15875 or SY5_RS05070)
   MetaNetX MNXR60328

93. beta-ketoacyl-ACP synthase (KAS14), EC 2.3.1.41
   Acetyl-ACP + proton + Malonyl-[acyl-carrier protein] → acyl carrier protein + Acetoacetyl-ACP + Carbon dioxide  (cytosol)
   Genes: SY5_RS09010 and SY5_RS09005
   MetaNetX MNXR83172

94. 3-oxoacyl-[acyl-carrier-protein] reductase (n-C4:0) (3OAR40), EC 1.1.1.100
   Acetoacetyl-ACP + proton + Nicotinamide adenine dinucleotide phosphate - reduced ⇌ (3R)-3-Hydroxyacyl-[acyl-carrier protein] + Nicotinamide adenine dinucleotide phosphate  (cytosol)
   Genes: SY5_RS10545
   MetaNetX MNXR74285

95. 3-hydroxyacyl-[acyl-carrier-protein] dehydratase (n-C4:0) (3HAD40), EC 4.2.1.59
   (3R)-3-Hydroxyacyl-[acyl-carrier protein] → But-2-enoyl-[acyl-carrier protein] + Water  (cytosol)
   MetaNetX MNXR71008

96. enoyl-[acyl-carrier-protein] reductase (NADH) (n-C4:0) (EAR40x), EC 1.3.1.9
   But-2-enoyl-[acyl-carrier protein] + proton + Nicotinamide adenine dinucleotide - reduced → Butyryl-ACP (n-C4:0ACP) + Nicotinamide adenine dinucleotide  (cytosol)
   Genes: SY5_RS09140

97. 3-oxoacyl-[acyl-carrier-protein] synthase (n-C6:0) (3OAS60), EC 2.3.1.41
   Butyryl-ACP (n-C4:0ACP) + proton + Malonyl-[acyl-carrier protein] → 3-Oxohexanoyl-[acyl-carrier protein] + acyl carrier protein + Carbon dioxide  (cytosol)
   Genes: SY5_RS09010 and SY5_RS09005
   MetaNetX MNXR81385

98. 3-oxoacyl-[acyl-carrier-protein] reductase (n-C6:0) (3OAR60), EC 1.1.1.100
   3-Oxohexanoyl-[acyl-carrier protein] + proton + Nicotinamide adenine dinucleotide phosphate - reduced ⇌ (R)-3-Hydroxyhexanoyl-[acyl-carrier protein] + Nicotinamide adenine dinucleotide phosphate  (cytosol)
   Genes: SY5_RS10545
   MetaNetX MNXR68190

99. 3-hydroxyacyl-[acyl-carrier-protein] dehydratase (n-C6:0) (3HAD60), EC 4.2.1.59
   (R)-3-Hydroxyhexanoyl-[acyl-carrier protein] → Water + trans-Hex-2-enoyl-[acyl-carrier protein]  (cytosol)
   MetaNetX MNXR68177

100. enoyl-[acyl-carrier-protein] reductase (NADH) (n-C6:0) (EAR60x), EC 1.3.1.9
   proton + Nicotinamide adenine dinucleotide - reduced + trans-Hex-2-enoyl-[acyl-carrier protein] → Hexanoyl-ACP (n-C6:0ACP) + Nicotinamide adenine dinucleotide  (cytosol)
   Genes: SY5_RS09140
   MetaNetX MNXR68780

101. 3-oxoacyl-[acyl-carrier-protein] synthase (n-C8:0) (3OAS80), EC 2.3.1.41
   proton + Hexanoyl-ACP (n-C6:0ACP) + Malonyl-[acyl-carrier protein] → 3-Oxooctanoyl-[acyl-carrier protein] + acyl carrier protein + Carbon dioxide  (cytosol)
   Genes: SY5_RS09005 and SY5_RS09010
   MetaNetX MNXR81386

102. 3-oxoacyl-[acyl-carrier-protein] reductase (n-C8:0) (3OAR80), EC 1.1.1.100
   3-Oxooctanoyl-[acyl-carrier protein] + proton + Nicotinamide adenine dinucleotide phosphate - reduced ⇌ (R)-3-Hydroxyoctanoyl-[acyl-carrier protein] + Nicotinamide adenine dinucleotide phosphate  (cytosol)
   Genes: SY5_RS10545
   MetaNetX MNXR68191

103. 3-hydroxyacyl-[acyl-carrier-protein] dehydratase (n-C8:0) (3HAD80), EC 4.2.1.59
   (R)-3-Hydroxyoctanoyl-[acyl-carrier protein] → Water + trans-Oct-2-enoyl-[acyl-carrier protein]  (cytosol)
   MetaNetX MNXR68178

104. enoyl-[acyl-carrier-protein] reductase (NADH) (n-C8:0) (EAR80x), EC 1.3.1.9
   proton + Nicotinamide adenine dinucleotide - reduced + trans-Oct-2-enoyl-[acyl-carrier protein] → Nicotinamide adenine dinucleotide + Octanoyl-ACP (n-C8:0ACP)  (cytosol)
   Genes: SY5_RS09140
   MetaNetX MNXR68782

105. 3-oxoacyl-[acyl-carrier-protein] synthase (n-C10:0) (3OAS100), EC 2.3.1.41
   proton + Malonyl-[acyl-carrier protein] + Octanoyl-ACP (n-C8:0ACP) → 3-Oxodecanoyl-[acyl-carrier protein] + acyl carrier protein + Carbon dioxide  (cytosol)
   Genes: SY5_RS09010 and SY5_RS09005
   MetaNetX MNXR81380

106. 3-oxoacyl-[acyl-carrier-protein] reductase (n-C10:0) (3OAR100), EC 1.1.1.100
   3-Oxodecanoyl-[acyl-carrier protein] + proton + Nicotinamide adenine dinucleotide phosphate - reduced ⇌ (R)-3-Hydroxydecanoyl-[acyl-carrier protein] + Nicotinamide adenine dinucleotide phosphate  (cytosol)
   Genes: SY5_RS10545
   MetaNetX MNXR68183

107. 3-hydroxyacyl-[acyl-carrier-protein] dehydratase (n-C10:0) (3HAD100), EC 4.2.1.59
   (R)-3-Hydroxydecanoyl-[acyl-carrier protein] → Water + trans-Dec-2-enoyl-[acyl-carrier protein]  (cytosol)
   MetaNetX MNXR68167

108. enoyl-[acyl-carrier-protein] reductase (NADH) (n-C10:0) (EAR100x), EC 1.3.1.9
   proton + Nicotinamide adenine dinucleotide - reduced + trans-Dec-2-enoyl-[acyl-carrier protein] → Decanoyl-ACP (n-C10:0ACP) + Nicotinamide adenine dinucleotide  (cytosol)
   Genes: SY5_RS09140
   MetaNetX MNXR68768

109. 3-oxoacyl-[acyl-carrier-protein] synthase (n-C12:0) (3OAS120), EC 2.3.1.41
   Decanoyl-ACP (n-C10:0ACP) + proton + Malonyl-[acyl-carrier protein] → 3-Oxododecanoyl-[acyl-carrier protein] + acyl carrier protein + Carbon dioxide  (cytosol)
   Genes: SY5_RS09005 and SY5_RS09010
   MetaNetX MNXR81381

110. 3-oxoacyl-[acyl-carrier-protein] reductase (n-C12:0) (3OAR120), EC 1.1.1.100
   3-Oxododecanoyl-[acyl-carrier protein] + proton + Nicotinamide adenine dinucleotide phosphate - reduced ⇌ (R)-3-Hydroxydodecanoyl-[acyl-carrier protein] + Nicotinamide adenine dinucleotide phosphate  (cytosol)
   Genes: SY5_RS10545
   MetaNetX MNXR68184

111. 3-hydroxyacyl-[acyl-carrier-protein] dehydratase (n-C12:0) (3HAD120), EC 4.2.1.59
   (R)-3-Hydroxydodecanoyl-[acyl-carrier protein] → Water + trans-Dodec-2-enoyl-[acyl-carrier protein]  (cytosol)
   MetaNetX MNXR68168

112. enoyl-[acyl-carrier-protein] reductase (NADH) (n-C12:0) (EAR120x), EC 1.3.1.9
   proton + Nicotinamide adenine dinucleotide - reduced + trans-Dodec-2-enoyl-[acyl-carrier protein] → Dodecanoyl-ACP (n-C12:0ACP) + Nicotinamide adenine dinucleotide  (cytosol)
   Genes: SY5_RS09140
   MetaNetX MNXR68770

113. 3-oxoacyl-[acyl-carrier-protein] synthase (n-C14:0) (3OAS140), EC 2.3.1.41
   Dodecanoyl-ACP (n-C12:0ACP) + proton + Malonyl-[acyl-carrier protein] → 3-Oxotetradecanoyl-[acyl-carrier protein] + acyl carrier protein + Carbon dioxide  (cytosol)
   Genes: SY5_RS09005 and SY5_RS09010
   MetaNetX MNXR81382

114. 3-oxoacyl-[acyl-carrier-protein] reductase (n-C14:0) (3OAR140), EC 1.1.1.100
   3-Oxotetradecanoyl-[acyl-carrier protein] + proton + Nicotinamide adenine dinucleotide phosphate - reduced ⇌ (R)-3-Hydroxytetradecanoyl-[acyl-carrier protein] + Nicotinamide adenine dinucleotide phosphate  (cytosol)
   Genes: SY5_RS10545
   MetaNetX MNXR68185

115. 3-hydroxyacyl-[acyl-carrier-protein] dehydratase (n-C14:0) (3HAD140), EC 4.2.1.59
   (R)-3-Hydroxytetradecanoyl-[acyl-carrier protein] → Water + trans-Tetradec-2-enoyl-[acyl-carrier protein]  (cytosol)
   MetaNetX MNXR68170

116. enoyl-[acyl-carrier-protein] reductase (NADH) (n-C14:0) (EAR140x), EC 1.3.1.9
   proton + Nicotinamide adenine dinucleotide - reduced + trans-Tetradec-2-enoyl-[acyl-carrier protein] → Myristoyl-ACP (n-C14:0ACP) + Nicotinamide adenine dinucleotide  (cytosol)
   Genes: SY5_RS09140
   MetaNetX MNXR68773

117. 3-oxoacyl-[acyl-carrier-protein] synthase (n-C16:0) (3OAS160), EC 2.3.1.41
   proton + Malonyl-[acyl-carrier protein] + Myristoyl-ACP (n-C14:0ACP) → 3-Oxohexadecanoyl-[acyl-carrier protein] + acyl carrier protein + Carbon dioxide  (cytosol)
   Genes: SY5_RS09010 and SY5_RS09005
   MetaNetX MNXR81383

118. 3-oxoacyl-[acyl-carrier-protein] reductase (n-C16:0) (3OAR160), EC 1.1.1.100
   3-Oxohexadecanoyl-[acyl-carrier protein] + proton + Nicotinamide adenine dinucleotide phosphate - reduced ⇌ R-3-hydroxypalmitoyl-[acyl-carrier protein] + Nicotinamide adenine dinucleotide phosphate  (cytosol)
   Genes: SY5_RS10545
   MetaNetX MNXR68186

119. 3-hydroxyacyl-[acyl-carrier-protein] dehydratase (n-C16:0) (3HAD160), EC 4.2.1.59
   R-3-hydroxypalmitoyl-[acyl-carrier protein] → Water + trans-Hexadec-2-enoyl-[acyl-carrier protein]  (cytosol)
   MetaNetX MNXR68172

120. enoyl-[acyl-carrier-protein] reductase (NADH) (n-C16:0) (EAR160x), EC 1.3.1.9
   proton + Nicotinamide adenine dinucleotide - reduced + trans-Hexadec-2-enoyl-[acyl-carrier protein] → Nicotinamide adenine dinucleotide + Palmitoyl-ACP (n-C16:0ACP)  (cytosol)
   Genes: SY5_RS09140
   MetaNetX MNXR74372

121. 3-oxoacyl-[acyl-carrier-protein] synthase (n-C18:0) (3OAS180), EC 2.3.1.41
   proton + Malonyl-[acyl-carrier protein] + Palmitoyl-ACP (n-C16:0ACP) → 3-Oxooctadecanoyl-[acyl-carrier protein] + acyl carrier protein + Carbon dioxide  (cytosol)
   Genes: SY5_RS09005 and SY5_RS09010
   MetaNetX MNXR79893

122. 3-oxoacyl-[acyl-carrier-protein] reductase (n-C18:0) (3OAR180), EC 1.1.1.100
   3-Oxooctadecanoyl-[acyl-carrier protein] + proton + Nicotinamide adenine dinucleotide phosphate - reduced ⇌ (R)-3-Hydroxyoctadecanoyl-[acyl-carrier protein] + Nicotinamide adenine dinucleotide phosphate  (cytosol)
   Genes: SY5_RS10545
   MetaNetX MNXR27735

123. 3-hydroxyacyl-[acyl-carrier-protein] dehydratase (n-C18:0) (3HAD180), EC 4.2.1.59
   (R)-3-Hydroxyoctadecanoyl-[acyl-carrier protein] → Water + trans-octadec-2-enoyl-[acyl-carrier protein]  (cytosol)
   MetaNetX MNXR27736

124. enoyl-[acyl-carrier-protein] reductase (NADH) (n-C18:0) (EAR180x), EC 1.3.1.9
   proton + Nicotinamide adenine dinucleotide - reduced + trans-octadec-2-enoyl-[acyl-carrier protein] → Nicotinamide adenine dinucleotide + Octadecanoyl-ACP (n-C18:0ACP)  (cytosol)
   Genes: SY5_RS09140
   MetaNetX MNXR27738

Genes: SY5_RS10545, SY5_RS09010, SY5_RS09005, SY5_RS15570, SY5_RS04790, SY5_RS09140, SY5_RS05070, SY5_RS05080, SY5_RS06990, SY5_RS04810, SY5_RS15875